One subsystem of AGORA2 Eubacterium yurii ATCC 43714, a genome-scale metabolic model of Eubacterium yurii ATCC 43714, version 2.01: 8 reactions and 4 genes.

reaction | equation | compartment | EC | gene rule | PMID
acetyl-CoA C-acyltransferase (butanoyl-CoA) (r) | Acetyl-CoA + Butanoyl-CoA <=> 3-Oxohexanoyl-CoA + CoA | cytosol | 2.3.1.16 | B5X63_RS00840 or B5X63_RS00840 | -
acetyl-CoA C-acyltransferase (hexanoyl-CoA) (r) | Acetyl-CoA + Hexanoyl-CoA (n-C6:0CoA) <=> 3-Oxooctanoyl-CoA + CoA | cytosol | 2.3.1.16 | B5X63_RS00840 | -
acetyl-CoA C-acyltransferase (octanoyl-CoA) (r) | Acetyl-CoA + Octanoyl-CoA (n-C8:0CoA) <=> 3-Oxodecanoyl-CoA + CoA | cytosol | 2.3.1.16 | B5X63_RS00840 | -
acetyl-CoA C-acyltransferase (decanoyl-CoA) (r) | Acetyl-CoA + Decanoyl-CoA (n-C10:0CoA) <=> 3-Oxododecanoyl-CoA + CoA | cytosol | 2.3.1.16 | B5X63_RS00840 | -
acetyl-CoA C-acyltransferase (dodecanoyl-CoA) (r) | Acetyl-CoA + Dodecanoyl-CoA (n-C12:0CoA) <=> 3-Oxotetradecanoyl-CoA + CoA | cytosol | 2.3.1.16 | B5X63_RS00840 | -
acetyl-CoA C-acyltransferase (tetradecanoyl-CoA) (r) | Acetyl-CoA + Tetradecanoyl-CoA (n-C14:0CoA) <=> 3-oxopalmitoyl-CoA(4-) + CoA | cytosol | 2.3.1.16 | B5X63_RS00840 | -
Acetyl Coenzyme A Acp Transacylase | acyl carrier protein + Acetyl-CoA <=> Acetyl-ACP + CoA | cytosol | 2.3.1.38 | B5X63_RS00125 and B5X63_RS00100 | -
Malonyl Coenzyme A-Acp Transacylase | acyl carrier protein + Malonyl-CoA <=> CoA + Malonyl-[acyl-carrier protein] | cytosol | 2.3.1.85 | B5X63_RS00115 | -

Genes: B5X63_RS00840, B5X63_RS00125, B5X63_RS00100, B5X63_RS00115

Subsystem: Fatty acid oxidation